A KEGG organism pathway
Organism: Tardiphaga sp. vice154 (Prokaryotes > Bacteria > Alphaproteobacteria > Tardiphaga)
Derived from the reference map by orthology, which does not show that the pathway is active here.
Only part of this genome's gene assignments is listed here.

[Reaction sequence 1 (genes listed for only part of it)]
Step 1: Sulfate => Adenylyl sulfate. ATP + Sulfate <=> Diphosphate + Adenylyl sulfate (R00529, EC 2.7.7.4). Catalysed by bifunctional enzyme CysN/CysC: cysC (FIU28_14210).
Step 2: Adenylyl sulfate => 3'-Phosphoadenylyl sulfate. ATP + Adenylyl sulfate <=> ADP + 3'-Phosphoadenylyl sulfate (R00509, EC 2.7.1.25). Catalysed by bifunctional enzyme CysN/CysC: cysC.
Step 3: 3'-Phosphoadenylyl sulfate => Sulfite. Reaction R02021.
Step 4: Sulfite => Hydrogen sulfide. Reaction R00858 or R00859.

[Further reactions]
* Thiosulfate => Sulfate. Thiosulfate + 5 H2O + 8 Ferricytochrome c <=> 2 Sulfate + 8 Ferrocytochrome c + 10 H+ (R10151). Catalysed by L-cysteine S-thiosulfotransferase: soxA (FIU28_14040), soxA (FIU28_19370); L-cysteine S-thiosulfotransferase: soxX (FIU28_14035), soxX (FIU28_19385); S-sulfosulfanyl-L-cysteine sulfohydrolase: soxB (FIU28_14055); sulfane dehydrogenase subunit SoxC: soxC (FIU28_14060); sulfur-oxidizing protein SoxY: FIU28_07835; sulfur-oxidizing protein SoxZ: soxZ (FIU28_14050), soxZ (FIU28_19375).

Name of this pathway: Sulfur cycle - Tardiphaga sp. vice154
KEGG pathway tarv01320
Class: Pathway map

[Modules complete in this genome]
* Cysteine biosynthesis, serine => cysteine (M00021)
* Assimilatory sulfate reduction, sulfate => H2S (M00176)
* Sulfur oxidation, SOX system, thiosulfate => sulfate (M00595)
